One subsystem of Lactobacillus plantarum strain Nizo2855 (Tjmoutinho/Lactobacillus), a genome-scale metabolic model of Lactiplantibacillus plantarum: 3 reactions and 5 genes.
The model file names no subsystems; reactions are grouped by the subsystem or pathway that their identifiers have in BiGG, VMH, KEGG or MetaCyc, so a group may be only a fragment of its pathway.

- NAD + 4-Hydroxy-5-phenyltetrahydro-1,3-oxazin-2-one ⇌ NADH + H+ + 5-Phenyl-1,3-oxazinane-2,4-dione in the cytosol. 4-hydroxy-5-phenyltetrahydro-1,3-oxazin-2-one:NAD+ oxidoreductase (EC 1.1.1.1), encoded by 1590_._219_._peg_._1379 or 1590_._219_._peg_._1539 or 1590_._219_._peg_._1809 or 1590_._219_._peg_._188 or 1590_._219_._peg_._2108.
- NADH + H+ + Aldophosphamide ⇌ NAD + Alcophosphamide in the cytosol. alcophosphamide:NAD+ oxidoreductase (EC 1.1.1.1), encoded by 1590_._219_._peg_._1379 or 1590_._219_._peg_._1539 or 1590_._219_._peg_._1809 or 1590_._219_._peg_._188 or 1590_._219_._peg_._2108.
- NAD + 2-Phenyl-1,3-propanediol monocarbamate ⇌ NADH + H+ + 3-Carbamoyl-2-phenylpropionaldehyde in the cytosol. 2-phenyl-1,3-propanediol monocarbamate:NAD+ oxidoreductase (EC 1.1.1.1), encoded by 1590_._219_._peg_._1379 or 1590_._219_._peg_._1539 or 1590_._219_._peg_._1809 or 1590_._219_._peg_._188 or 1590_._219_._peg_._2108.

Genes: 1590_._219_._peg_._1379, 1590_._219_._peg_._1539, 1590_._219_._peg_._1809, 1590_._219_._peg_._188, 1590_._219_._peg_._2108

Subsystem: Drug metabolism - cytochrome P450